Bacteroides_carvme_arul (Aruldoss-Immanuel/Community_model), a genome-scale metabolic model of an organism or community that the file does not name: subsystems with one or two reactions
The model file names no subsystems; reactions are grouped by the subsystem or pathway that their identifiers have in BiGG, VMH, KEGG or MetaCyc, so a group may be only a fragment of its pathway.

- H+ + L-Lactaldehyde + Nicotinamide adenine dinucleotide phosphate - reduced <=> 1,3-Propanediol + Nicotinamide adenine dinucleotide phosphate in the cytosol. 1,3-propanediol dehydrogenase, encoded by QMW87582_1.
Subsystem: Alternate Carbon

- 2-Dehydropantoate <=> 3-Methyl-2-oxobutanoate + Formaldehyde in the cytosol. 2-dehydropantoate formaldehyde-lyase (3-methyl-2-oxobutanoate-forming) (EC 2.1.2.11, 4.1.2.12), encoded by QMW87738_1.
Subsystem: Pantothenate and CoA biosynthesis

- 2-Oxoglutarate + H+ + Isochorismate <=> 2-Succinyl-6-hydroxy-2,4-cyclohexadiene-1-carboxylate + CO2 + Pyruvate in the cytosol. 2 succinyl 6 hydroxy 2 4 cyclohexadiene 1 carboxylate synthase (EC 2.2.1.9, 2.5.1.64, 4.1.1.71, 4.1.3.-, 4.2.99.20), encoded by QMW87006_1.
Subsystem: Ubiquinone and other terpenoid-quinone biosynthesis

- Coenzyme A + 3-Oxoadipyl-CoA => Acetyl-CoA + Succinyl-CoA in the cytosol. 3-oxoadipyl-CoA thiolase (EC 2.3.1.16, 2.3.1.174), no gene assigned.
- 4-Carboxymuconolactone + H+ => 5-Oxo-4,5-dihydrofuran-2-acetate + CO2 in the cytosol. 4 carboxymuconolactone decarboxylase (EC 4.1.1.44), encoded by QMW88384_1.
Subsystem: Benzoate degradation

- Acetoacetyl-CoA + H+ + Nicotinamide adenine dinucleotide phosphate - reduced <=> (R)-3-Hydroxybutyryl-CoA + Nicotinamide adenine dinucleotide phosphate in the cytosol. Acetoacetyl CoA reductase (EC 1.1.1.36), no gene assigned.
Subsystem: PHB byosynthesis

- Alpha-L-Arabinan (3 subunits) + 2 H2O => 3 L-Arabinose in the extracellular space. Alpha-N-arabinofuranosidase, encoded by QMW87421_1.
- L-Arabinose + H+ + Nicotinamide adenine dinucleotide phosphate - reduced => L Arabinitol + Nicotinamide adenine dinucleotide phosphate in the cytosol. Arabinose reductase (EC 1.1.1.2, 1.1.1.21), encoded by QMW87988_1 or QMW88376_1.
Subsystem: Pentose and glucuronate interconversions

- ATP + Coenzyme A + Propionate (n-C3:0) => AMP + Propanoyl-CoA + Diphosphate in the cytosol. Acetyl-CoA synthase (propionate) (EC 6.2.1.17), encoded by QMW86125_1.
- ATP + Bicarbonate + Propanoyl-CoA => ADP + H+ + (S)-Methylmalonyl-CoA + Phosphate in the cytosol. Propionyl-CoA carboxylase (EC 6.4.1.3), encoded by QMW88440_1.
Subsystem: Propanoate metabolism

- 2-Aminoethylphosphonate + Pyruvate => Phosphonoacetaldehyde + L-Alanine + H+ in the cytosol. 2 aminoethylphosphonate pyruvate transaminase (EC 2.6.1.37), encoded by QMW88684_1.
- Phosphonoacetaldehyde + H2O => Acetaldehyde + Phosphate in the cytosol. Phosphonoacetaldehyde hydrolase (EC 3.11.1.1), encoded by QMW88684_1.
Subsystem: aminophosphonate metabolism

- 5-amino-1-(5-phospho-D-ribosyl)imidazole + H2O => 4-Amino-5-hydroxymethyl-2-methylpyrimidine + Glycolaldehyde + 0.5 O2 + Phosphate in the cytosol. 4 amino 5 hydroxymethyl 2 methylpyrimidine synthetase, encoded by QMW86878_1 or QMW87691_1.
Subsystem: Coenzymes and prosthetic groups

- 5-amino-1-(5-phospho-D-ribosyl)imidazole + ATP + CO2 + H2O => 5-amino-1-(5-phospho-D-ribosyl)imidazole-4-carboxylate + ADP + 2 H+ + Phosphate in the cytosol. Phosphoribosylaminoimidazole carboxylase  ATP dependent, encoded by QMW84964_1.
- ATP + Glycine + 5-Phospho-beta-D-ribosylamine <=> ADP + N1-(5-Phospho-D-ribosyl)glycinamide + H+ + Phosphate in the cytosol. Phosphoribosylamine---glycine ligase (EC 6.3.4.13), encoded by QMW85655_1.
Subsystem: Purine metabolism (De novo)

- 5-amino-1-(5-phospho-D-ribosyl)imidazole + CO2 <=> 5-amino-1-(5-phospho-D-ribosyl)imidazole-4-carboxylate + H+ in the cytosol. Phosphoribosylaminoimidazole carboxylase (EC 4.1.1.21), encoded by QMW84964_1.
Subsystem: IMP Biosynthesis

- D Arabinose + H+ + Nicotinamide adenine dinucleotide phosphate - reduced => Arabl D c + Nicotinamide adenine dinucleotide phosphate in the cytosol. ALDR, no gene assigned.
- Arabl D c + Nicotinamide adenine dinucleotide => H+ + Nicotinamide adenine dinucleotide - reduced + D-Xylulose in the cytosol. AL4D, encoded by QMW84650_1.
Subsystem: Arabinogalactan biosynthesis

- D-Glyceraldehyde + H+ + Nicotinamide adenine dinucleotide phosphate - reduced <=> Glycerol + Nicotinamide adenine dinucleotide phosphate in the cytosol. Alcohol dehydrogenase  glycerol  NADP (EC 1.1.1.2, 1.1.1.21, 1.1.1.372, 1.1.1.72), encoded by QMW85988_1 or QMW89343_1.
Subsystem: Glycerolipid metabolism

- Formaldehyde + H2O + Nicotinamide adenine dinucleotide => Formate + 2 H+ + Nicotinamide adenine dinucleotide - reduced in the cytosol. Aldehyde dehydrogenase  formaldehyde  NAD (EC 1.2.1.46), encoded by QMW86840_1.
Subsystem: Redox Metabolism

- Acetamide + H2O => Acetate + Ammonium in the cytosol. Amidase (EC 3.5.1.4), encoded by QMW87319_1.
Subsystem: Other Amino Acid Metabolism

- 2-Demethylmenaquinone 8 + S-Adenosyl-L-methionine + H+ => S-Adenosyl-L-homocysteine + Menaquinol 8 in the cytosol. S-adenosylmethione:2-demthylmenaquinone methyltransferase (menaquinone 8), encoded by QMW86558_1.
Subsystem: Ubiquinone Biosynthesis

- ATP + H+ + Pantetheine 4'-phosphate => Dephospho-CoA + Diphosphate in the cytosol. ATP:pantetheine-4'-phosphate adenylyltransferase (EC 2.7.7.3), encoded by QMW85458_1.
Subsystem: Cofactor and Prosthetic Group Biosynthesis, Pantothenate and CoA Biosynthesis

- L-Aspartate + H+ => L-Alanine + CO2 in the cytosol. Aspartate 4-decarboxylase (EC 4.1.1.12), encoded by QMW87771_1.
- Pyruvate + L-Serine => L-Alanine + Hydroxypyruvate in the cytosol. Serine-pyruvate aminotransferase (EC 2.6.1.51), no gene assigned.
Subsystem: Alanine, aspartate and glutamate metabolism

- L-Aspartate + Nicotinamide adenine dinucleotide => 2 H+ + Iminoaspartate + Nicotinamide adenine dinucleotide - reduced in the cytosol. L-aspartate oxidase (EC 1.4.1.21), encoded by QMW85592_1.
- H+ + Nicotinate + 5-Phospho-alpha-D-ribose 1-diphosphate <=> Nicotinate D-ribonucleotide + Diphosphate in the cytosol. NAPRTase (rev) (EC 2.4.2.11), encoded by QMW88860_1.
Subsystem: Nicotinate and nicotinamide metabolism

- Arsenate + Reduced thioredoxin + 2 H+ => Arsenite + H2O + Oxidized thioredoxin in the cytosol. Arsenate reductase (thioredoxin) (EC 1.20.4.1, 1.20.4.4), encoded by QMW87186_1.
Subsystem: arsenate detoxification II

- Cellobiose + H2O => 2 D-Glucose in the periplasm. Beta glucosidase  periplasmic, encoded by QMW85945_1.
Subsystem: Cell Envelope Biosynthesis, Cellulose Metabolism

- Benzyl alcohol + Nicotinamide adenine dinucleotide <=> Benzaldehyde + H+ + Nicotinamide adenine dinucleotide - reduced in the cytosol. Benzyl alcohol dehydrogenase (EC 1.1.1.1, 1.1.1.21, 1.1.1.90), no gene assigned.
- (Hydroxymethylphenyl)succinyl-CoA + Nicotinamide adenine dinucleotide <=> H+ + Nicotinamide adenine dinucleotide - reduced + O-Succinylbenzoyl-CoA in the cytosol. 2-[hydroxy(phenyl)methyl]-succinyl-CoA dehydrogenase, encoded by QMW87200_1.
Subsystem: Aromatic Compound degradation

- 2 Hydrogen peroxide => 2 H2O + O2 in the cytosol. Catalase (EC 1.11.1.21, 1.11.1.6), encoded by QMW88913_1.
- 2 H+ + 2 Superoxide anion => Hydrogen peroxide + O2 in the cytosol. Superoxide dismutase (EC 1.15.1.1), encoded by QMW87696_1.
Subsystem: ROS Detoxification

- Carbon monoxide + 2 Oxidized ferredoxin + H2O <=> CO2 + 2 Reduced ferredoxin + 2 H+ in the cytosol. MNXR26399, no gene assigned.
Subsystem: Carbon metabolism

- Hydrogen cyanide + Thiosulfate => H+ + Sulfite + Thiocyanate in the cytosol. Cyanide sulfurtransferase (EC 2.8.1.1), encoded by QMW86087_1.
- Mercaptopyruvate + Sulfite => Pyruvate + Thiosulfate in the cytosol. 3-Mercaptopyruvate:Cyanide Sulfurtransferase, no gene assigned.
Subsystem: Sulfite metabolism

- 2 H+ [cytosol] + Menaquinol 7 [cytosol] + 0.5 O2 [cytosol] => H2O [cytosol] + 2 H+ [extracellular space] + Menaquinone 7 [cytosol]. Menaquinol oxidase  71 protons, no gene assigned.
- FMN C17H19N4O9P + H+ + Nicotinamide adenine dinucleotide phosphate - reduced => Flavin mononucleotide reduced C17H21N4O9P + Nicotinamide adenine dinucleotide phosphate in the cytosol. FMN reductase  NADPH dependent, encoded by QMW84608_1.
Subsystem: Membrane bioenergetics

- 4 Hydroxy 2 oxoglutarate <=> Glyoxylate + Pyruvate in the cytosol. 2-dehydro-3-deoxy-phosphogluconate aldolase (EC 4.1.3.16, 4.1.3.42), encoded by QMW87536_1 or QMW88656_1.
- (R)-3-Hydroxybutyryl-CoA <=> Crotonoyl-CoA + H2O in the cytosol. (3R)-3-Hydroxybutanoyl-CoA hydro-lyase (EC 4.2.1.55), encoded by QMW86831_1.
Subsystem: Glyoxylate and dicarboxylate metabolism

- 2,3-Dihydrodipicolinate + H+ + Nicotinamide adenine dinucleotide - reduced => Nicotinamide adenine dinucleotide + 2,3,4,5-Tetrahydrodipicolinate in the cytosol. Dihydrodipicolinate reductase (NADH) reversible (EC 1.3.1.26), encoded by QMW85719_1.
- Acetyl-CoA + H2O + 2,3,4,5-Tetrahydrodipicolinate <=> Coenzyme A + N-Acetyl-L-2-amino-6-oxopimelate in the cytosol. L-2,3,4,5-tetrahydrodipicolinate N2-acetyltransferase (EC 2.3.1.-, 2.3.1.89), encoded by QMW87568_1.
Subsystem: Lysine biosynthesis

- 1-hydroxy-2-methyl-2-(E)-butenyl 4-diphosphate + H+ + Nicotinamide adenine dinucleotide phosphate - reduced => Dimethylallyl diphosphate + H2O + Nicotinamide adenine dinucleotide phosphate in the cytosol. 1-hydroxy-2-methyl-2-(E)-butenyl 4-diphosphate reductase (dmpp) (EC 1.17.1.2), encoded by QMW89000_1.
- 1-hydroxy-2-methyl-2-(E)-butenyl 4-diphosphate + H+ + Nicotinamide adenine dinucleotide phosphate - reduced => H2O + Isopentenyl diphosphate + Nicotinamide adenine dinucleotide phosphate in the cytosol. 1-hydroxy-2-methyl-2-(E)-butenyl 4-diphosphate reductase (ipdp) (EC 1.17.1.2), encoded by QMW89000_1.
Subsystem: Terpenoid backbone biosynthesis

- Flavin adenine dinucleotide reduced + Menaquinone 8 => Flavin adenine dinucleotide oxidized + Menaquinol 8 in the cytosol. Menaquinone:FAD oxidoreductase, encoded by QMW88766_1.
Subsystem: Energy Metabolism

- Flavin mononucleotide reduced C17H21N4O9P + O2 + Taurine => Aminoacetaldehyde C2H5NO + FMN C17H19N4O9P + H2O + H+ + Sulfite in the cytosol. FMN dependent monooxygenase  taurine, no gene assigned.
Subsystem: Phosphate and sulfur

- 2 Reduced ferredoxin + H+ + Nicotinamide adenine dinucleotide phosphate <=> 2 Oxidized ferredoxin + Nicotinamide adenine dinucleotide phosphate - reduced in the cytosol. Ferredoxin---NADP+ reductase (EC 1.18.1.2), encoded by QMW87370_1.
Subsystem: Photosynthesis

- Beta-1,3/1,4-glucan (Barley, n=4, Glc beta1->3,4 Glc) + 3 H2O => 4 D-Glucose in the cytosol. Glucan hydrolysis by beta-1,4- and beta-1,3 glucosidase, encoded by QMW85713_1 or QMW86054_1 or QMW89257_1.
- Beta-1,3/1,4-glucan (Barley, n=6, Glc beta1->3,4 Glc) + 5 H2O => 6 D-Glucose in the cytosol. Glucan hydrolysis by beta-1,4- and beta-1,3 glucosidase, encoded by QMW85713_1 or QMW86054_1 or QMW89257_1.
Subsystem: Glucan Metabolism

- 4-Aminobutanoate [cytosol] + L-Glutamate [extracellular space] <=> 4-Aminobutanoate [extracellular space] + L-Glutamate [cytosol]. 4-aminobutyrate/glutamate antiport, encoded by QMW85018_1.
Subsystem: Putative Transporters

- Glyoxylate + H+ + Nicotinamide adenine dinucleotide - reduced + Ammonium => Glycine + H2O + Nicotinamide adenine dinucleotide in the cytosol. Gylcine dehydrogenase (deamidating), encoded by QMW88531_1.
Subsystem: Photorespiration/Glyoxylate Degredation

- 2 Reduced glutathione + Hydrogen peroxide => Oxidized glutathione + 2 H2O in the extracellular space. Glutathione peroxidase (EC 1.11.1.9), encoded by QMW86329_1.
- 2 Reduced glutathione + Hydrogen peroxide => Oxidized glutathione + 2 H2O in the cytosol. Glutathione peridoxase (EC 1.11.1.9), encoded by QMW86329_1.
Subsystem: Glutathione metabolism

- 2 H+ + Hydroxylamine + Nicotinamide adenine dinucleotide - reduced <=> H2O + Nicotinamide adenine dinucleotide + Ammonium in the cytosol. Hydroxylamine reductase (EC 1.7.1.10, 1.7.99.1), encoded by QMW89308_1.
Subsystem: Nitrite metabolism

- Acetyl-CoA + 20 H+ + 7 Malonyl CoA + 14 Nicotinamide adenine dinucleotide phosphate - reduced => 7 CO2 + 8 Coenzyme A + 6 H2O + Hexadecanoate (n-C16:0) + 14 Nicotinamide adenine dinucleotide phosphate in the cytosol. B-ketoacyl synthetase (palmitate, n-C16:0) (EC 2.3.1.41, 2.3.1.85), encoded by QMW85751_1 or (QMW85751_1 and QMW86141_1 and QMW87818_1).
Subsystem: Fatty acid elongation

- H2O + Laminaribiose => 2 D-Glucose in the cytosol. Laminaribiase, encoded by QMW85713_1 or QMW89257_1.
Subsystem: Laminarine Metabolism

- 2-C-methyl-D-erythritol 4-phosphate + CTP + H+ => 4-(cytidine 5'-diphospho)-2-C-methyl-D-erythritol + Diphosphate in the cytosol. 2-C-methyl-D-erythritol 4-phosphate cytidylyltransferase, encoded by QMW85310_1.
Subsystem: Cofactor and Prosthetic Group Biosynthesis, Terpenoid backbone biosynthesis

- D-Glucose 6-phosphate => 1D-myo-Inositol 1-phosphate in the cytosol. Myo Inositol 1 phosphate synthase (EC 5.5.1.4), encoded by QMW88504_1.
- D-Glucose 6-phosphate <=> 1D-myo-Inositol 3-phosphate in the cytosol. 1D-myo-inositol-3-phosphate lyase (isomerizing) (EC 5.5.1.4), encoded by QMW88504_1.
Subsystem: Inositol phosphate metabolism

- 2 H+ + 5,10-Methylenetetrahydrofolate + Nicotinamide adenine dinucleotide phosphate - reduced => 5-Methyltetrahydrofolate + Nicotinamide adenine dinucleotide phosphate in the cytosol. 5, 10 methylenetetrahydrofolate reductase NADPH (EC 1.5.1.20), encoded by QMW86185_1.
Subsystem: Cofactor biosynthesis: Folate biosynthesis

- L-Carnosine + H2O => Beta-Alanine + L-Histidine in the cytosol. Nalpha-(beta-alanyl)-L-histidine hydrolase IR, encoded by QMW89024_1.
Subsystem: beta-Alanine metabolism

- 3 H+ [cytosol] + Menaquinone 6 [cytosol] + Nicotinamide adenine dinucleotide phosphate - reduced [cytosol] => 2 H+ [extracellular space] + Menaquinol 6 [cytosol] + Nicotinamide adenine dinucleotide phosphate [cytosol]. NDH 1, encoded by QMW86416_1 and QMW86420_1.
Subsystem: Respiratory chain

- H+ + Ammonia <=> Ammonium in the cytosol. Ammomnium proton dissociation, spontaneous (no gene).
Subsystem: Other

- ATP + H2O => ADP + H+ + Phosphate in the cytosol. Nucleoside-triphosphatase (ATP) (EC 3.6.1.15, 3.6.1.3, 3.6.1.5, 3.6.1.8, 3.6.3.1, 3.6.3.10, 3.6.3.11, 3.6.3.12, 3.6.3.14, 3.6.3.15, 3.6.3.16, 3.6.3.17, 3.6.3.18, 3.6.3.19, 3.6.3.2, 3.6.3.20, 3.6.3.21, 3.6.3.22, 3.6.3.23, 3.6.3.24, 3.6.3.25, 3.6.3.26, 3.6.3.27, 3.6.3.28, 3.6.3.29, 3.6.3.3, 3.6.3.30, 3.6.3.31, 3.6.3.32, 3.6.3.33, 3.6.3.34, 3.6.3.35, 3.6.3.36, 3.6.3.37, 3.6.3.38, 3.6.3.39, 3.6.3.4, 3.6.3.40, 3.6.3.41, 3.6.3.42, 3.6.3.43, 3.6.3.44, 3.6.3.46, 3.6.3.47, 3.6.3.48, 3.6.3.49, 3.6.3.5, 3.6.3.50, 3.6.3.51, 3.6.3.52, 3.6.3.53, 3.6.3.54, 3.6.3.6, 3.6.3.7, 3.6.3.8, 3.6.3.9, 3.6.4.1, 3.6.4.10, 3.6.4.11, 3.6.4.12, 3.6.4.13, 3.6.4.2, 3.6.4.3, 3.6.4.4, 3.6.4.5, 3.6.4.6, 3.6.4.7, 3.6.4.8, 3.6.4.9), encoded by QMW84707_1 or QMW86928_1.
- ATP + H2O => ADP + H+ + Phosphate in the cytosol. ATP maintenance requirement (EC 3.6.1.15, 3.6.1.3, 3.6.1.5), no gene assigned.
Subsystem: Biomass and maintenance functions

- S-Acetyldihydrolipoamide + Coenzyme A <=> Acetyl-CoA + Dihydrolipoamide in the cytosol. Pyruvate dehydrogenase (dihydrolipoamide) reversible (EC 2.3.1.12, 2.3.1.168), encoded by QMW87368_1.
Subsystem: Gluconeogenesis

- H2O + O2 + Phenethylamine => Hydrogen peroxide + Ammonium + Phenylacetaldehyde in the cytosol. Phenethylamine oxidase (EC 1.4.3.21, 1.4.3.22, 1.4.3.4, 1.4.3.6), no gene assigned.
Subsystem: Phenylalanine metabolism

- L 1 Pyrroline 3 hydroxy 5 carboxylate + H2O + H+ <=> L 4 Hydroxyglutamate semialdehyde in the cytosol. PHCHGS, no gene assigned.
Subsystem: Glyoxylate Biosynthesis

- D-4'-Phosphopantothenate + ATP + L-Cysteine => N-((R)-4-Phosphopantothenoyl)-L-cysteine + AMP + H+ + Diphosphate in the cytosol. 4'-Phosphopantothenate:L-cysteine ligase (EC 6.3.2.5), encoded by QMW88355_1.
Subsystem: CoA Biosynthesis

- Alpha-D-Ribose 5-phosphate + Uracil => H2O + Pseudouridine 5 phosphate in the cytosol. Pseudouridylate synthase, encoded by QMW86829_1 or QMW87684_1.
Subsystem: Translation

- O2 + Pyridoxine => Hydrogen peroxide + Pyridoxal in the cytosol. Pyridoxine oxidase (EC 1.1.3.12, 1.4.3.5), encoded by QMW88553_1.
- H+ + Nicotinamide adenine dinucleotide phosphate - reduced + Pyridoxal => Nicotinamide adenine dinucleotide phosphate + Pyridoxine in the cytosol. Pyridoxine:NADP+ 4-oxidoreductase (EC 1.1.1.65), encoded by QMW89343_1.
Subsystem: Vitamin B6 metabolism

- 2 Hydrogen peroxide + Pyridoxamine => 2 H2O + Ammonium + 0.5 O2 + Pyridoxal in the cytosol. Pyridoxal oxidase (EC 1.4.3.5), encoded by QMW88553_1.
Subsystem: Pyridoxine Metabolism

- H2O + Raffinose => D-Fructose + Melibiose in the cytosol. Raffinose hydrolyzing enzyme (EC 3.2.1.26), encoded by QMW88724_1.
Subsystem: Raffinose Metabolism

- H2O + Raffinose => D-Fructose + Melibiose in the periplasm. Raffinose hydrolase (EC 3.2.1.26), encoded by QMW88724_1.
Subsystem: Alternate Carbon source

- D-Fructose 6-phosphate + UDPglucose => H+ + Sucrose 6-phosphate + UDP in the cytosol. Sucrose phosphate synthase (EC 2.4.1.14), no gene assigned.
Subsystem: Glycogen and sucrose metabolism

- ATP + Thiamin => AMP + H+ + Thiamine diphosphate in the cytosol. Thiamine diphosphokinase (EC 2.7.6.2), encoded by QMW84848_1.
- H2O + Thiamin => 4-Amino-5-hydroxymethyl-2-methylpyrimidine + 4-Methyl-5-(2-hydroxyethyl)-thiazole + H+ in the cytosol. Thiaminase (EC 3.5.99.2), encoded by QMW85561_1.
Subsystem: Thiamine metabolism

- 2-Oxoglutarate + L-Tryptophan <=> L-Glutamate + Indolepyruvate in the cytosol. Tryptophan transaminase (EC 2.6.1.27), encoded by QMW85766_1.
Subsystem: Tryptophan metabolism

- H2O [cytosol] + Phosphoenolpyruvate [cytosol] + UDP-N-acetyl-3-O-(1-carboxyvinyl)-D-glucosamine [extracellular space] => 3 H+ [cytosol] + Phosphate [cytosol] + Pyruvate [cytosol] + UDP-N-acetyl-3-O-(1-carboxyvinyl)-D-glucosamine [cytosol]. UACCpts, no gene assigned.
Subsystem: PEP-dependent transporter

- H2O + UDP-N-acetyl-D-glucosamine <=> N-Acetyl-D-mannosamine + H+ + UDP in the cytosol. UDP-N-acetyl-D-glucosamine 2-epimerase (Hydrolysis) (EC 3.2.1.183, 5.1.3.14, 5.1.3.7), encoded by QMW87436_1.
- UDP-N-acetyl-D-glucosamine <=> UDP-N-acetyl-D-galactosamine in the cytosol. UDP-N-acetylglucosamine 4-epimerase (EC 5.1.3.2, 5.1.3.7), encoded by QMW85316_1 or QMW87666_1.
Subsystem: Aminosugar metabolism

- Phosphoenolpyruvate + UDP-N-acetyl-D-glucosamine => Phosphate + UDP-N-acetyl-3-O-(1-carboxyvinyl)-D-glucosamine in the cytosol. UDP-N-acetylglucosamine 1-carboxyvinyltransferase, encoded by QMW88946_1.
Subsystem: Cell Wall/Membrane/Envelope Metabolism

- Zinc [extracellular space] => Zinc [cytosol]. Cation Diffusion Facilitator (Cdf) Tcdb:2.A.4.2.3, encoded by QMW85803_1 or QMW88151_1.
Subsystem: Channel-type facilitator